De Novo Triacylglycerol Biosynthesis TG(14:1(9Z)/18:2(9Z,12Z)/18:3(9Z,12Z,15Z)) (SMP0088527, PW089546)

Organism: Rattus norvegicus
Category: Metabolic

Summary:
A triglyceride (TG, triacylglycerol, TAG, or triacylglyceride) is an ester derived from glycerol and three fatty acids. Triglycerides are the main constituents of body fat in humans and other animals, as well as vegetable fat. They are also present in the blood to enable the bidirectional transference of adipose fat and blood glucose from the liver, and are a major component of human skin oils (Wikipedia). De novo biosynthesis of triglycerides is also known as the phosphatidic acid pathway, and it is mainly associated with the liver and adipose tissue. All membrane-localized enzymes are coloured dark green in the image. First, dihydroxyacetone phosphate (or glycerone phosphate) from glycolysis is used by the cytosolic enzyme glycerol-3-phosphate dehydrogenase [NAD(+)] to synthesize sn-glycerol 3-phosphate. Second, the mitochondrial outer membrane enzyme glycerol-3-phosphate acyltransferase esterifies an acyl-group to the sn-1 position of sn-glycerol 3-phosphate to form 1-acyl-sn-glycerol 3-phosphate (lysophosphatidic acid or LPA). The next three steps are localized to the endoplasmic reticulum membrane. The enzyme 1-acyl-sn-glycerol-3-phosphate acyltransferase converts LPA into phosphatidic acid (1,2-diacyl-sn-glycerol 3-phosphate) by esterifying an acyl-group to the sn-2 position of the glycerol backbone. Next, magnesium-dependent phosphatidate phosphatase catalyzes the conversion of phosphatidic acid into diacylglycerol. Last, the enzyme diacylglycerol O-acyltransferase synthesizes triacylglycerol from diacylglycerol and a fatty acyl-CoA.

Steps:
1. NADH + Dihydroxyacetone phosphate + Hydrogen Ion => NAD + Glycerol 3-phosphate; catalyst: Glycerol-3-phosphate dehydrogenase [NAD(+)], cytoplasmic (Gpd1l)
2. Myristoleoyl-CoA + Glycerol 3-phosphate => Coenzyme A + LPA(14:1(9Z)/0:0); catalyst: Glycerol-3-phosphate acyltransferase 2, mitochondrial (Gpat2)
3. Transport: LPA(14:1(9Z)/0:0) [Mitochondrial Outer Membrane] => LPA(14:1(9Z)/0:0) [Endoplasmic Reticulum Membrane]
4. Linoleoyl-CoA + LPA(14:1(9Z)/0:0) => Coenzyme A + PA(14:1(9Z)/18:2(9Z,12Z)); catalyst: 1-acylglycerol-3-phosphate O-acyltransferase 1
5. Water + PA(14:1(9Z)/18:2(9Z,12Z)) => DG(14:1(9Z)/18:2(9Z,12Z)/0:0) + Phosphate; catalyst: Lipin 2
6. alpha-Linolenoyl-CoA + DG(14:1(9Z)/18:2(9Z,12Z)/0:0) => Coenzyme A + TG(14:1(9Z)/18:2(9Z,12Z)/18:3(9Z,12Z,15Z)); catalyst: Diacylglycerol O-acyltransferase (Dgat1)

Linked pathways:
Glycolysis via Dihydroxyacetone phosphate

Proteins:
Glycerol-3-phosphate dehydrogenase [NAD(+)] (Gpd1l, D3ZAP9); Glycerol-3-phosphate acyltransferase 2, mitochondrial (Gpat2, D3ZI76); 1-acylglycerol-3-phosphate O-acyltransferase 1; Lipin 2; Diacylglycerol O-acyltransferase 1 (Dgat1, Q9ERM3)

Metabolites:
Coenzyme A; DG(14:1(9Z)/18:2(9Z,12Z)/0:0); Dihydroxyacetone phosphate; Glycerol 3-phosphate; Hydrogen Ion; LPA(14:1(9Z)/0:0); Linoleoyl-CoA; Myristoleoyl-CoA; NAD; NADH; PA(14:1(9Z)/18:2(9Z,12Z)); Phosphate; TG(14:1(9Z)/18:2(9Z,12Z)/18:3(9Z,12Z,15Z)); Water; alpha-Linolenoyl-CoA